1947718.0 (lanl/friendlyNets): Nicotinate and nicotinamide metabolism
Organism: Treponema sp. UBA3862
12 reactions and 9 genes.
The model file names no subsystems; reactions are grouped by the subsystem or pathway that their identifiers have in BiGG, VMH, KEGG or MetaCyc, so a group may be only a fragment of its pathway.

1. NAD+ phosphohydrolase, EC 3.6.1.22, 3.6.1.9
   H2O + NAD -> AMP + 2 H+ + Nicotinamide ribonucleotide  (cytosol)
   Genes: MCR5171296.1

2. Nicotinamide ribonucleotide phosphohydrolase, EC 3.1.3.5
   Nicotinamide ribonucleotide + H2O -> N-Ribosylnicotinamide + Phosphate  (cytosol)
   Genes: MCR5172630.1

3. N-Ribosylnicotinamide:orthophosphate ribosyltransferase, EC 2.4.2.1
   Phosphate + N-Ribosylnicotinamide <-> Nicotinamide + H+ + Ribose 1-phosphate  (cytosol)
   Genes: MCR5172560.1

4. Nicotinate D-ribonucleoside:orthophosphate ribosyltransferase, EC 2.4.2.1
   Phosphate + Nicotinate D-ribonucleoside <-> H+ + Niacin + Ribose 1-phosphate  (cytosol)
   Genes: MCR5172560.1

5. nicotinic acid mononucleotide pyrophosphorylase, EC 2.4.2.11, 6.3.4.21
   Niacin + H2O + ATP + PRPP -> ADP + Phosphate + PPi + H+ + Nicotinate ribonucleotide  (cytosol)
   Genes: MCR5171285.1 or MCR5172463.1

6. Nicotinate D-ribonucleotide phosphohydrolase, EC 3.1.3.5
   Nicotinate ribonucleotide + H2O -> Nicotinate D-ribonucleoside + Phosphate  (cytosol)
   Genes: MCR5172630.1

7. ATP:nicotinamide-nucleotide adenylyltransferase, EC 2.7.7.1, 2.7.7.18
   ATP + Nicotinate ribonucleotide <-> Deamido-NAD + PPi  (cytosol)
   Genes: MCR5172477.1

8. deamido-NAD+:ammonia ligase (AMP-forming), EC 6.3.1.5, 6.3.5.1
   ATP + NH3 + Deamido-NAD -> NAD + PPi + AMP + 2 H+  (cytosol)
   Genes: MCR5172812.1

9. Nicotinate D-ribonucleotide:diphosphate phosphoribosyltransferase, EC 2.4.2.11
   PPi + Nicotinate ribonucleotide <-> PRPP + Niacin  (cytosol)
   Genes: MCR5171285.1 or MCR5172463.1

10. ATP:nicotinamide-nucleotide adenylyltransferase, EC 2.7.7.1, 2.7.7.18
   ATP + Nicotinamide ribonucleotide -> NAD + PPi  (cytosol)
   Genes: MCR5172477.1

11. NADPH:NAD+ oxidoreductase (B-specific), EC 1.6.1.1, 1.6.1.2, 1.6.1.3
   NAD + NADPH <-> NADH + NADP  (cytosol)
   Genes: MCR5172551.1

12. ATP:NAD+ 2'-phosphotransferase, EC 2.7.1.23
   ATP + NAD -> NADP + ADP + H+  (cytosol)
   Genes: MCR5171540.1